Lipopolysaccharide Biosynthesis / Recycling in Escherichia coli str. K-12 substr. MG1655
Subsystem of iteration3_140601_iDMisotopomer_WTEColi_113C80_U13C20_01_OxicWtGlc (dmccloskey/SBaaS), a genome-scale metabolic model of Escherichia coli str. K-12 substr. MG1655. It holds 4 reactions.

1. LIPOPOLYSACCHARIDE_2
   2 ATP + H2O + Sedoheptulose 7-phosphate => Diphosphate + ADP + Phosphate + ADP-L-glycero-D-manno-heptose  (cytosol)

2. LIPOPOLYSACCHARIDE_1
   5 ATP [cytosol] + 3 H2O [cytosol] + 4 UDPglucose [cytosol] + Myristoyl-ACP (n-C14:0ACP) [cytosol] + Dodecanoyl-ACP (n-C12:0ACP) [cytosol] + 3 CMP-3-deoxy-D-manno-octulosonate [cytosol] + 4 ADP-L-glycero-D-manno-heptose [cytosol] + 2 UDP-2,3-bis(3-hydroxytetradecanoyl)glucosamine [cytosol] + dTDP-L-rhamnose [cytosol] => 9 ADP [cytosol] + core oligosaccharide lipid A [extracellular space] + 2 Phosphate [cytosol] + 20 H+ [cytosol] + 3 CMP [cytosol] + dTDP [cytosol] + 2 acyl carrier protein [cytosol] + 5 UDP [cytosol] + UMP [cytosol]

3. LIPOPOLYSACCHARIDE_3
   H2O + 2 (R)-3-Hydroxytetradecanoyl-[acyl-carrier protein] + UDP-N-acetyl-D-glucosamine => H+ + Acetate + 2 acyl carrier protein + UDP-2,3-bis(3-hydroxytetradecanoyl)glucosamine  (cytosol)

4. LIPOPOLYSACCHARIDE_4
   CTP + 2 H2O + D-Arabinose 5-phosphate + Phosphoenolpyruvate => Diphosphate + 2 Phosphate + CMP-3-deoxy-D-manno-octulosonate  (cytosol)